# 2-Oxocarboxylic acid metabolism - Tetragenococcus osmophilus
KEGG pathway too01210
Organism: Tetragenococcus osmophilus (Prokaryotes > Bacteria > Bacilli > Tetragenococcus)
Genes are placed on KEGG's reference pathway by orthology. The organism may not use every step.
Class: Pathway map

Ectoine biosynthesis, aspartate => ectoine (module M00033, partly present):
Step 1: L-Aspartate => 4-Phospho-L-aspartate. ATP + L-Aspartate <=> ADP + 4-Phospho-L-aspartate (R00480, EC 2.7.2.4). Catalysed by aspartate kinase: C7K38_01260.
Step 2: 4-Phospho-L-aspartate => L-Aspartate 4-semialdehyde. L-Aspartate 4-semialdehyde + Orthophosphate + NADP+ <=> 4-Phospho-L-aspartate + NADPH + H+ (R02291, EC 1.2.1.11). Catalysed by aspartate-semialdehyde dehydrogenase: C7K38_03070.
Step 3: L-Aspartate 4-semialdehyde => L-2,4-Diaminobutanoate. L-Glutamate + L-Aspartate 4-semialdehyde <=> 2-Oxoglutarate + L-2,4-Diaminobutanoate (R06977, EC 2.6.1.76). Catalysed by diaminobutyrate-2-oxoglutarate transaminase: C7K38_07940.
Step 4: L-2,4-Diaminobutanoate => N(gamma)-Acetyldiaminobutyrate. Reaction R06978. No gene is listed for this step.
Step 5: N(gamma)-Acetyldiaminobutyrate => Ectoine. Reaction R06979. No gene is listed for this step.

Further reactions:
* 3-Methyl-2-oxobutanoic acid <=> L-Valine. L-Valine + 2-Oxoglutarate <=> 3-Methyl-2-oxobutanoic acid + L-Glutamate (R01214, EC 2.6.1.42). Catalysed by branched-chain amino acid aminotransferase: C7K38_06490.
* (S)-3-Methyl-2-oxopentanoic acid <=> L-Isoleucine. L-Isoleucine + 2-Oxoglutarate <=> (S)-3-Methyl-2-oxopentanoic acid + L-Glutamate (R02199, EC 2.6.1.42). Catalysed by branched-chain amino acid aminotransferase: C7K38_06490.
* 2-Oxoglutarate <=> L-Glutamate. L-Alanine + 2-Oxoglutarate <=> Pyruvate + L-Glutamate (R00258, EC 2.6.1.2). Catalysed by alanine-synthesizing transaminase: C7K38_10265.
* 2-Oxoglutarate => Succinyl-CoA. 2-Oxoglutarate + CoA + NAD+ <=> Succinyl-CoA + CO2 + NADH + H+ (R08549, EC 1.2.1.105). Catalysed by dihydrolipoyl dehydrogenase: lpdA (C7K38_10140).
* 2-Oxoadipate => Glutaryl-CoA. 2-Oxoadipate + CoA + NAD+ <=> Glutaryl-CoA + CO2 + NADH + H+ (R01933, EC 1.2.1.-). Catalysed by dihydrolipoyl dehydrogenase: lpdA.
* Pyruvate => Acetyl-CoA. Pyruvate + CoA + NAD+ <=> Acetyl-CoA + CO2 + NADH + H+ (R00209, EC 1.2.1.104). Catalysed by pyruvate dehydrogenase E1 component subunit alpha: pdhA (C7K38_10155); pyruvate dehydrogenase E1 component subunit beta: C7K38_10150; dihydrolipoyl dehydrogenase: lpdA; pyruvate dehydrogenase E2 component (dihydrolipoyllysine-residue acetyltransferase): C7K38_10145.
* (S)-2-Acetolactate => (R)-Acetoin. (S)-2-Acetolactate <=> (R)-Acetoin + CO2 (R02948, EC 4.1.1.5). Catalysed by acetolactate decarboxylase: budA (C7K38_06610).
* 3-Methyl-2-oxobutanoic acid => 2-Methylpropanoyl-CoA. 3-Methyl-2-oxobutanoic acid + CoA + NAD+ <=> 2-Methylpropanoyl-CoA + CO2 + NADH + H+ (R01210, EC 1.2.1.25). Catalysed by dihydrolipoyl dehydrogenase: lpdA.
* 2-Oxobutanoate <=> (S)-2-Aminobutanoate. (S)-2-Aminobutanoate + 2-Oxoglutarate <=> 2-Oxobutanoate + L-Glutamate (R10991, EC 2.6.1.42). Catalysed by branched-chain amino acid aminotransferase: C7K38_06490.
* (S)-3-Methyl-2-oxopentanoic acid => (S)-2-Methylbutanoyl-CoA. (S)-3-Methyl-2-oxopentanoic acid + CoA + NAD+ <=> (S)-2-Methylbutanoyl-CoA + CO2 + NADH + H+ (R03171, EC 1.2.1.25). Catalysed by dihydrolipoyl dehydrogenase: lpdA.
* 4-Methyl-2-oxopentanoate <=> L-Leucine. L-Leucine + 2-Oxoglutarate <=> 4-Methyl-2-oxopentanoate + L-Glutamate (R01090, EC 2.6.1.42). Catalysed by branched-chain amino acid aminotransferase: C7K38_06490.
* 4-Methyl-2-oxopentanoate => 3-Methylbutanoyl-CoA. 4-Methyl-2-oxopentanoate + CoA + NAD+ <=> 3-Methylbutanoyl-CoA + CO2 + NADH + H+ (R01651, EC 1.2.1.25). Catalysed by dihydrolipoyl dehydrogenase: lpdA.
* Links 2-Oxo-5-methylthiopentanoic acid and Homomethionine. 2-Oxo-5-methylthiopentanoic acid + L-Amino acid <=> Homomethionine + 2-Oxo acid (R08622, EC 2.6.1.-). Catalysed by branched-chain amino acid aminotransferase: C7K38_06490.
* Links 2-Oxo-6-methylthiohexanoic acid and Dihomomethionine. 2-Oxo-6-methylthiohexanoic acid + L-Amino acid <=> Dihomomethionine + 2-Oxo acid (R08626, EC 2.6.1.-). Catalysed by branched-chain amino acid aminotransferase: C7K38_06490.

Modules complete in this genome:
* Pyruvate oxidation, pyruvate => acetyl-CoA (M00307)
